One subsystem of P2_A1 (Mvgnu/glyclact), a genome-scale metabolic model of an organism or community that the file does not name: 24 reactions and 2 genes.
The model file names no subsystems; reactions are grouped by the subsystem or pathway that their identifiers have in BiGG, VMH, KEGG or MetaCyc, so a group may be only a fragment of its pathway.

reaction | equation | compartment | EC | gene rule | PMID
Acetolactate synthase | (S)-2-Acetolactate + Thiamine diphosphate ⇌ Hydroxy ethyl Thiamin diphosphate + Pyruvate | cytosol | 2.2.1.6 | JBDKMCIM_01417 | -
Aminopeptidase | Gly asn L + H2O ⇌ L-Asparagine + Glycine | cytosol | - | JBDKMCIM_01138 | -
Aminopeptidase | Gly asp L + H2O ⇌ L-Aspartate + Glycine | cytosol | - | JBDKMCIM_01138 | -
Aminopeptidase | Ala L asp L + H2O ⇌ L-Alanine + L-Aspartate | cytosol | - | JBDKMCIM_01138 | -
Aminopeptidase | Ala-Gln + H2O ⇌ L-Alanine + L-Glutamine | cytosol | - | JBDKMCIM_01138 | -
Aminopeptidase | H2O + H+ + Met L ala L C8H16N2O3S ⇌ L-Alanine + L-Methionine | cytosol | - | JBDKMCIM_01138 | -
Aminopeptidase | Ala-L-Thr-L + H2O ⇌ L-Alanine + L-Threonine | cytosol | - | JBDKMCIM_01138 | -
Aminopeptidase | L-alanylglycine + H2O ⇌ L-Alanine + Glycine | cytosol | - | JBDKMCIM_01138 | -
Aminopeptidase | Ala L glu L + H2O ⇌ L-Alanine + L-Glutamate | cytosol | - | JBDKMCIM_01138 | -
Aminopeptidase | Ala-Leu + H2O ⇌ L-Alanine + L-Leucine | cytosol | - | JBDKMCIM_01138 | -
Aminopeptidase | Ala-His + H2O ⇌ L-Alanine + L-Histidine | cytosol | - | JBDKMCIM_01138 | -
Gly-Leu aminopeptidase | Gly-Leu + H2O ⇌ Glycine + L-Leucine + H+ | cytosol | - | JBDKMCIM_01138 | -
Aminopeptidase | Gly-Gln + H2O ⇌ L-Glutamine + Glycine | cytosol | - | JBDKMCIM_01138 | -
Aminopeptidase | Gly glu L + H2O ⇌ L-Glutamate + Glycine | cytosol | - | JBDKMCIM_01138 | -
Aminopeptidase | Gly-Met + H2O ⇌ Glycine + L-Methionine | cytosol | - | JBDKMCIM_01138 | -
Gly-Cys aminopeptidase | Gly-Cys + H2O ⇌ L-Cysteine + Glycine + H+ | cytosol | - | JBDKMCIM_01138 | -
Gly-Phe aminopeptidase | Gly-Phe + H2O ⇌ Glycine + L-Phenylalanine + H+ | cytosol | - | JBDKMCIM_01138 | -
Gly-Try aminopeptidase | Gly-Tyr + H2O ⇌ Glycine + L-Tyrosine + H+ | cytosol | - | JBDKMCIM_01138 | -
Phospho-threonine phosphatase | H2O + L-Threonine O-3-phosphate ⇌ Phosphate + L-Threonine | cytosol | - | - | -
Aminopeptidase | Gly pro L C7H12N2O3 + H2O → Glycine + H+ + L-Proline | cytosol | - | JBDKMCIM_01138 | -
Aminopeptidase | H2O + Lysine-glutamine-glycine tripeptide → L-Glutamate + Glycine + L-Lysine | cytosol | - | JBDKMCIM_01138 | -
Aminopeptidase | Glycine-glycine-glutamine tripeptide + H2O → L-Glutamine + 2 Glycine | cytosol | - | JBDKMCIM_01138 | -
Aminopeptidase | H2O + Serine-glutamine-glycine tripeptide → L-Glutamate + Glycine + L-Serine | cytosol | - | JBDKMCIM_01138 | -
3-phosphoshikimate 1-carboxyvinyltransferase | Phosphoenolpyruvate + Shikimate 5-phosphate ⇌ 5-O-(1-Carboxyvinyl)-3-phosphoshikimate + Phosphate | cytosol | - | - | -

Genes: JBDKMCIM_01417, JBDKMCIM_01138

Subsystem: Amino Acid Metabolism